One subsystem of iYL1228 (mtefagh/sparseQFCA.jl), a genome-scale metabolic model of Klebsiella pneumoniae subsp. pneumoniae MGH 78578: 16 reactions and 48 genes.
The model file names no subsystems; reactions are grouped by the subsystem or pathway that their identifiers have in BiGG, VMH, KEGG or MetaCyc, so a group may be only a fragment of its pathway.

1. Glycogen debranching enzyme (bglycogen -> glycogen), EC 2.4.1.18
   Branching glycogen + 136.847 5-Phospho-alpha-D-ribose 1-diphosphate + 136.847 Xanthine => Glycogen C6H10O5 + 136.847 Diphosphate + 136.847 Xanthosine 5'-phosphate  (cytosol)
   Genes: KPN_03797 and KPN_00250

2. Glycogen phosphorylase
   Glycogen C6H10O5 + Phosphate + 19.352 5-Phospho-alpha-D-ribose 1-diphosphate + 19.352 Xanthine => D-Glucose 1-phosphate + 19.352 Diphosphate + 19.352 Xanthosine 5'-phosphate  (cytosol)
   Genes: KPN_03794 and KPN_00250

3. Enolase, EC 4.2.1.11
   4.82188 2-Oxobutanoate [cytosol] + 2.27374e-13 C'-(3-Indolyl)-glycerol 3-phosphate [cytosol] + 0.214023 3-Methyl-2-oxobutanoate [cytosol] + 3-Phospho-D-glycerate [cytosol] + 4.05615 L-alanine-D-glutamate-meso-2,6-diaminoheptanedioate [cytosol] + 4.30963 2-Oxoglutarate [cytosol] + 4.52365 L-Alanine [cytosol] + 16.3843 ATP C10H12N5O13P3 [cytosol] + 220.91 D-Glucose [cytosol] + 2.9277 GTP C10H12N5O14P3 [cytosol] + 329.214 H2O [cytosol] + 24.7884 H+ [periplasm] + 4.82188 Hydroxy ethyl Thiamin diphosphate [cytosol] + 9.17073 5-Phospho-alpha-D-ribose 1-diphosphate [cytosol] + 4.05615 UDP-N-acetylmuramate [cytosol] + 313.877 UDP-N-acetylmuramoyl-L-alanyl-D-gamma-glutamyl-meso-2,6-diaminopimelate-D-alanine [cytosol] + 8.2025 Uridine [cytosol] + 1.42109e-14 Uridine [periplasm] + 4.99276 L-Valine [periplasm] + 1.24649 Xanthine [cytosol] + 5.87318 Xanthine [extracellular space] + 1.54707 L-Xylulose 5-phosphate [cytosol] + 49.9222 D-Xylose [cytosol] + 51.826 D-Xylose [extracellular space] + 14.0918 Zinc [cytosol] <=> 4.82188 (S)-2-Aceto-2-hydroxybutanoate [cytosol] + 16.3843 ADP C10H12N5O10P2 [cytosol] + 313.877 D-Alanine [cytosol] + 220.91 D-Fructose [cytosol] + 2.27374e-13 Glyceraldehyde 3-phosphate [cytosol] + 2.9277 GDP C10H12N5O11P2 [cytosol] + 4.30963 L-Glutamate [cytosol] + 44.1004 H+ [cytosol] + 2.27374e-13 Indole [cytosol] + Phosphoenolpyruvate [cytosol] + 15.1184 Phosphate [cytosol] + 9.17073 Diphosphate [cytosol] + 4.52365 Pyruvate [cytosol] + 5.27479 D-Ribose [cytosol] + 1.54707 L-Ribulose 5-phosphate [cytosol] + 4.82188 Thiamine diphosphate [cytosol] + 317.933 UDP-N-acetylmuramoyl-L-alanyl-D-gamma-glutamyl-meso-2,6-diaminopimelate [cytosol] + 7.49063 UMP C9H11N2O9P [cytosol] + 0.711867 Uracil [cytosol] + 2.93561 L-Valine [cytosol] + 2.27118 L-Valine [extracellular space] + 2.51188 Xanthine [periplasm] + 4.6078 Xanthosine 5'-phosphate [cytosol] + 1.26589 D-Xylulose 5-phosphate [cytosol] + 36.15 D-Xylose [periplasm] + 64.3323 D-Xylulose [cytosol] + 14.0918 Zinc [periplasm]
   Genes: KPN_03123 and KPN_04850 and KPN_01253 and KPN_01254 and KPN_04627 and KPN_02306 and KPN_02821 and KPN_01912 and KPN_02519 and KPN_03396 and KPN_04269 and KPN_03816 and KPN_03817 and KPN_03818 and KPN_03819 and KPN_03822 and KPN_02636 and KPN_03936 and KPN_04590 and KPN_04013 and KPN_02636 and KPN_00250 and KPN_03929 and KPN_03929 and KPN_03928 and KPN_03930 and KPN_03931 and KPN_03932 and KPN_02872 and KPN_02636 and KPN_03835 and KPN_04222 and KPN_04267 and KPN_04268

4. Fructose 6-phosphate aldolase, EC 4.1.2
   5.0451 2-Oxobutanoate [cytosol] + 21.0955 C'-(3-Indolyl)-glycerol 3-phosphate [cytosol] + 2961.74 3-Methyl-2-oxobutanoate [cytosol] + 1.23635e-11 L-alanine-D-glutamate-meso-2,6-diaminoheptanedioate [cytosol] + 0.879473 2-Oxoglutarate [cytosol] + 2962.62 L-Alanine [cytosol] + 17.7965 ATP C10H12N5O13P3 [cytosol] + D-Fructose 6-phosphate [cytosol] + 1.78416 D-Glucose [cytosol] + 1.6649 GTP C10H12N5O14P3 [cytosol] + 23.7275 H2O [cytosol] + 44.6957 H+ [periplasm] + 5.0451 Hydroxy ethyl Thiamin diphosphate [cytosol] + 55.0426 5-Phospho-alpha-D-ribose 1-diphosphate [cytosol] + 1.23635e-11 UDP-N-acetylmuramate [cytosol] + 2.79529 Uridine [cytosol] + 5.11022 Uridine [periplasm] + 44.9892 L-Valine [periplasm] + 53.9904 Xanthine [cytosol] + 0.838942 Xanthine [extracellular space] + 0.213275 Xanthine [periplasm] + 38.5333 D-Xylose [periplasm] + 0.309634 D-Xylulose [cytosol] <=> 5.0451 (S)-2-Aceto-2-hydroxybutanoate [cytosol] + 17.7965 ADP C10H12N5O10P2 [cytosol] + Dihydroxyacetone [cytosol] + 1.78416 D-Fructose [cytosol] + 22.0955 Glyceraldehyde 3-phosphate [cytosol] + 1.6649 GDP C10H12N5O11P2 [cytosol] + 0.879473 L-Glutamate [cytosol] + 64.1572 H+ [cytosol] + 21.0955 Indole [cytosol] + 17.4869 Phosphate [cytosol] + 55.0426 Diphosphate [cytosol] + 2962.62 Pyruvate [cytosol] + 6.24061 D-Ribose [cytosol] + 5.0451 Thiamine diphosphate [cytosol] + 1.23635e-11 UDP-N-acetylmuramoyl-L-alanyl-D-gamma-glutamyl-meso-2,6-diaminopimelate [cytosol] + 1.6649 UMP C9H11N2O9P [cytosol] + 6.24061 Uracil [cytosol] + 2979.22 L-Valine [cytosol] + 27.5023 L-Valine [extracellular space] + 55.0426 Xanthosine 5'-phosphate [cytosol] + 0.309634 D-Xylulose 5-phosphate [cytosol] + 38.5333 D-Xylose [cytosol]
   Genes: KPN_04242 and KPN_01253 and KPN_01254 and KPN_04627 and KPN_01912 and KPN_02519 and KPN_03396 and KPN_04269 and KPN_03816 and KPN_03817 and KPN_03818 and KPN_03819 and KPN_03822 and KPN_02636 and KPN_03936 and KPN_04013 and KPN_02636 and KPN_00250 and KPN_03929 and KPN_03928 and KPN_03930 and KPN_03931 and KPN_03932 and KPN_02872 and KPN_04267 and KPN_04268

5. Fructose-bisphosphate aldolase, EC 4.1.2.13
   2.95299 ATP C10H12N5O13P3 [cytosol] + D-Fructose 1,6-bisphosphate [cytosol] + 23.0379 D-Glucose [cytosol] + 1.31999 GTP C10H12N5O14P3 [cytosol] + 2.74312 H2O [cytosol] + 49.0464 H+ [periplasm] + 46.9835 5-Phospho-alpha-D-ribose 1-diphosphate [cytosol] + 43.8362 Uridine [periplasm] + 2.74312 L-Valine [periplasm] + 46.2244 Xanthine [cytosol] + 0.197367 Xanthine [extracellular space] + 0.561756 Xanthine [periplasm] + 4.45106 D-Xylose [periplasm] + 0.209875 D-Xylulose [cytosol] <=> 2.95299 ADP C10H12N5O10P2 [cytosol] + Dihydroxyacetone phosphate [cytosol] + 23.0379 D-Fructose [cytosol] + Glyceraldehyde 3-phosphate [cytosol] + 1.31999 GDP C10H12N5O11P2 [cytosol] + 53.3193 H+ [cytosol] + 2.74312 Phosphate [cytosol] + 46.9835 Diphosphate [cytosol] + 1.31999 UMP C9H11N2O9P [cytosol] + 42.5162 Uridine [cytosol] + 2.74312 L-Valine [cytosol] + 46.9835 Xanthosine 5'-phosphate [cytosol] + 0.209875 D-Xylulose 5-phosphate [cytosol] + 4.45106 D-Xylose [cytosol]
   Genes: KPN_03354 and KPN_02519 and KPN_03396 and KPN_03816 and KPN_03817 and KPN_03818 and KPN_03819 and KPN_03822 and KPN_04013 and KPN_02636 and KPN_00250 and KPN_03929 and KPN_03928 and KPN_03930 and KPN_03931 and KPN_03932 and KPN_02872

6. Triose-phosphate isomerase, EC 5.3.1.1
   Dihydroxyacetone phosphate <=> Glyceraldehyde 3-phosphate  (cytosol)
   Genes: KPN_04005

7. Glyceraldehyde-3-phosphate dehydrogenase, EC 1.2.1.12, 1.2.1.59
   ADP C10H12N5O10P2 + Glyceraldehyde 3-phosphate + NAD+ + Phosphate + 47.2302 5-Phospho-alpha-D-ribose 1-diphosphate + 47.2302 Xanthine <=> 3-Phospho-D-glycerate + ATP C10H12N5O13P3 + H+ + NADH + 47.2302 Diphosphate + 47.2302 Xanthosine 5'-phosphate  (cytosol)
   Genes: KPN_01197 and KPN_03355 and KPN_00250

8. Pyruvate dehydrogenase, EC 1.2.1, 1.2.1.51, 1.2.4.1
   CoA + NAD+ + Pyruvate => Acetyl-CoA + CO2 + NADH  (cytosol)
   Genes: KPN_00118 and KPN_00119 and KPN_00120

9. Phosphoenolpyruvate synthase, EC 2.7.9.2
   ATP C10H12N5O13P3 + H2O + Pyruvate => AMP C10H12N5O7P + 2 H+ + Phosphoenolpyruvate + Phosphate  (cytosol)
   Genes: KPN_02160

10. Pyruvate kinase, EC 2.7.1.40
   ADP C10H12N5O10P2 + H+ + Phosphoenolpyruvate => ATP C10H12N5O13P3 + Pyruvate  (cytosol)
   Genes: KPN_02369

11. Fructose-bisphosphatase, EC 3.1.3.11
   94.8087 ATP C10H12N5O13P3 [cytosol] + D-Fructose 1,6-bisphosphate [cytosol] + 29.0713 D-Glucose [cytosol] + 0.7914 GTP C10H12N5O14P3 [cytosol] + 94.603 H2O [cytosol] + 6.97272 H+ [periplasm] + 25.5001 5-Phospho-alpha-D-ribose 1-diphosphate [cytosol] + 6.38778 Uridine [periplasm] + 32.6881 L-Valine [periplasm] + 25.1262 Xanthine [cytosol] + 6.6365 Xanthine [extracellular space] + 61.1261 D-Xylose [periplasm] + 1.20564 D-Xylulose [cytosol] => 94.8087 ADP C10H12N5O10P2 [cytosol] + D-Fructose 6-phosphate [cytosol] + 29.0713 D-Fructose [cytosol] + 0.7914 GDP C10H12N5O11P2 [cytosol] + 102.573 H+ [cytosol] + 94.603 Phosphate [cytosol] + 25.5001 Diphosphate [cytosol] + 0.7914 UMP C9H11N2O9P [cytosol] + 5.59638 Uridine [cytosol] + 32.6881 L-Valine [cytosol] + 6.26268 Xanthine [periplasm] + 25.5001 Xanthosine 5'-phosphate [cytosol] + 1.20564 D-Xylulose 5-phosphate [cytosol] + 61.1261 D-Xylose [cytosol]
   Genes: KPN_04626 and KPN_02519 and KPN_03396 and KPN_03816 and KPN_03817 and KPN_03818 and KPN_03819 and KPN_03822 and KPN_04013 and KPN_02636 and KPN_00250 and KPN_03929 and KPN_03928 and KPN_03930 and KPN_03931 and KPN_03932 and KPN_02872

12. Glucose-6-phosphate isomerase, EC 5.3.1.9
   D-Glucose 6-phosphate <=> D-Fructose 6-phosphate  (cytosol)
   Genes: KPN_04413

13. Phosphofructokinase, EC 2.7.1.11
   ATP C10H12N5O13P3 + D-Fructose 6-phosphate => ADP C10H12N5O10P2 + D-Fructose 1,6-bisphosphate + H+  (cytosol)
   Genes: KPN_04223

14. Glycogen phosphorylase, EC 2.4.1.1
   Branching glycogen + Phosphate + 418.7 5-Phospho-alpha-D-ribose 1-diphosphate + 418.7 Xanthine => D-Glucose 1-phosphate + 418.7 Diphosphate + 418.7 Xanthosine 5'-phosphate  (cytosol)
   Genes: KPN_03794 and KPN_00250

15. Hexokinase (D-glucose:ATP), EC 2.7.1.1, 2.7.1.2
   ATP C10H12N5O13P3 + D-Glucose => ADP C10H12N5O10P2 + D-Glucose 6-phosphate + H+  (cytosol)
   Genes: KPN_02738

16. Glucose-6-phosphate phosphatase, EC 3.1.3.58, 3.1.3.9
   D-Glucose 6-phosphate + H2O + 105514 5-Phospho-alpha-D-ribose 1-diphosphate + 105514 Xanthine => D-Glucose + Phosphate + 105514 Diphosphate + 105514 Xanthosine 5'-phosphate  (cytosol)
   Genes: KPN_00856 and KPN_00250

Subsystem: Glycolysis / Gluconeogenesis